Clostridium_innocuum_HFG2 (aitorres2/Analysis-of-Metabolic-Interactions-in-a-Synthetic-Consortium-Including-Butyrogenic-Gut-Microbes): L-serine degradation
Organism: [Clostridium] innocuum
3 reactions and 3 genes.

- L-Serine → Pyruvate + NH3 in the cytosol. L-serine ammonia-lyase (EC 4.3.1.17, 4.2.1.13), encoded by contig_3_9763_10944 or contig_36_22965_22039 or contig_9_121478_120558.
- L-Serine ⇌ H2O + Dehydroalanine in the cytosol. L-Serine hydro-lyase (deaminating) (EC 4.3.1.17, 4.2.1.13), encoded by contig_3_9763_10944 or contig_36_22965_22039 or contig_9_121478_120558.
- H2O + Dehydroalanine → Pyruvate + NH3 in the cytosol. 2-Aminoacrylate aminohydrolase (EC 4.3.1.17, 4.2.1.13), encoded by contig_3_9763_10944 or contig_36_22965_22039 or contig_9_121478_120558.